One subsystem of KBase model GCF_000018865.1, a genome-scale metabolic model of Chloroflexus aurantiacus J-10-fl: 3 reactions and 2 genes.
The model file names no subsystems; reactions are grouped by the subsystem or pathway that their identifiers have in BiGG, VMH, KEGG or MetaCyc, so a group may be only a fragment of its pathway.

1. 1D-myo-Inositol 1-phosphate phosphohydrolase, EC 3.1.3.25
   H2O + Inositol 1-phosphate => Phosphate + L-Inositol  (cytosol)
   Genes: Caur_2716

2. myo-Inositol-1-phosphate synthase
   Inositol 1-phosphate <=> D-glucose-6-phosphate  (cytosol)
   Genes: Caur_1572

3. 1D-myo-Inositol 4-phosphate phosphohydrolase, EC 3.1.3.25
   H2O + Inositol 4-phosphate => Phosphate + L-Inositol  (cytosol)
   Genes: Caur_2716

Subsystem: Inositol phosphate metabolism